Fructose and mannose metabolism in Enterococcus faecium 2006 70 121
Subsystem of AGORA2 Enterococcus faecium 2006 70 121, a genome-scale metabolic model of Enterococcus faecium 2006 70 121, version 2.01. It holds 9 reactions and 8 genes.

- D-Fructose 1-phosphate ⇌ Dihydroxyacetone phosphate + D-Glyceraldehyde in the cytosol. D-Fructose 1-Phosphate D-Glyceraldehyde-3-Phosphate-Lyase (EC 4.1.2.13), encoded by SE1_RS05450 or SE1_RS14920.
- L-fucose ⇌ L-fuculose in the cytosol. L-fucose isomerase (EC 5.3.1.25), encoded by SE1_RS12110.
- ATP + D-Mannose → ADP + H+ + D-Mannose 6-phosphate in the cytosol. Hexokinase (D-Mannose:ATP) (EC 2.7.1.1, 2.7.1.7), no gene assigned.
- D-Mannose 6-phosphate ⇌ D-Fructose 6-phosphate in the cytosol. Mannose-6-Phosphate Isomerase (EC 5.3.1.8), encoded by SE1_RS11865.
- NAD+ + D-Sorbitol 6-phosphate ⇌ D-Fructose 6-phosphate + H+ + NADH in the cytosol. sorbitol-6-phosphate dehydrogenase (EC 1.1.1.140), encoded by SE1_RS09850.
- D-Mannose 1-phosphate ⇌ D-Mannose 6-phosphate in the cytosol. Phosphomannomutase (EC 5.4.2.8), encoded by SE1_RS16830.
- ATP + D-Fructose → ADP + D-Fructose 6-phosphate + H+ in the cytosol. Hexokinase (D-Fructose:ATP) (EC 2.7.1.1, 2.7.1.4), no gene assigned.
- H2O + mannotriose (beta-1,4) ⇌ D-Galactose + Melibiose in the cytosol. Alpha-galactosidase (EC 3.2.1.22), encoded by SE1_RS06830.
- ATP + L-Rhamnulose → ADP + H+ + L-Rhamnulose 1-phosphate in the cytosol. rhamnulokinase (EC 2.7.1.5), encoded by SE1_RS17590.